A KEGG organism pathway
Organism: Haloprofundus sp. MHR1 (Prokaryotes > Archaea > Methanobacteriota > Haloprofundus)
Derived from the reference map by orthology, which does not show that the pathway is active here.

## Reaction sequence 1
1. ADP => dADP. dADP + Thioredoxin disulfide + H2O <=> Thioredoxin + ADP (R02017, EC 1.17.4.1). Catalysed by ribonucleoside-diphosphate reductase alpha chain: FCF25_03235, FCF25_06870; ribonucleoside-diphosphate reductase beta chain: FCF25_06875.
2. dADP <=> dATP. ATP + dADP <=> ADP + dATP (R01137, EC 2.7.4.6). Catalysed by nucleoside-diphosphate kinase: FCF25_05230.
3. New starting compound: GDP => dGDP. dGDP + Thioredoxin disulfide + H2O <=> GDP + Thioredoxin (R02019, EC 1.17.4.1). Catalysed by ribonucleoside-diphosphate reductase alpha chain: FCF25_03235, FCF25_06870; ribonucleoside-diphosphate reductase beta chain: FCF25_06875.
4. dGDP <=> dGTP. ATP + dGDP <=> ADP + dGTP (R01857, EC 2.7.4.6). Catalysed by nucleoside-diphosphate kinase: FCF25_05230.
5. New starting compound: CDP => dCDP. dCDP + Thioredoxin disulfide + H2O <=> Thioredoxin + CDP (R02024, EC 1.17.4.1). Catalysed by ribonucleoside-diphosphate reductase alpha chain: FCF25_03235, FCF25_06870; ribonucleoside-diphosphate reductase beta chain: FCF25_06875.
6. dCDP <=> dCTP. ATP + dCDP <=> ADP + dCTP (R02326, EC 2.7.4.6). Catalysed by nucleoside-diphosphate kinase: FCF25_05230.
7. New starting compound: UDP <=> dUDP. dUDP + Thioredoxin disulfide + H2O <=> Thioredoxin + UDP (R02018, EC 1.17.4.1). Catalysed by ribonucleoside-diphosphate reductase alpha chain: FCF25_03235, FCF25_06870; ribonucleoside-diphosphate reductase beta chain: FCF25_06875.
8. dUDP <=> dUTP. ATP + dUDP <=> ADP + dUTP (R02331, EC 2.7.4.6). Catalysed by nucleoside-diphosphate kinase: FCF25_05230.

## Reaction sequence 2
1. UDP <=> dUDP. Reaction R02018 (FCF25_03235, FCF25_06870, FCF25_06875), as in step 7 of reaction sequence 1.
2. dUDP <=> dUTP. Reaction R02331 (FCF25_05230), as in step 8 of reaction sequence 1.
3. dUTP => dUMP. dUTP + H2O <=> dUMP + Diphosphate (R02100, EC 3.6.1.23). Catalysed by dUTP diphosphatase: FCF25_00615.
4. dUMP => dTMP. 5,10-Methylenetetrahydrofolate + dUMP + NADPH + H+ <=> Tetrahydrofolate + dTMP + NADP+ (R06613, EC 2.1.1.148). Catalysed by thymidylate synthase (FAD): thyX (FCF25_05895).
5. dTMP => dTDP. ATP + dTMP <=> ADP + dTDP (R02094, EC 2.7.4.9). Catalysed by dTMP kinase: FCF25_02510.
6. dTDP <=> dTTP. ATP + dTDP <=> ADP + dTTP (R02093, EC 2.7.4.6). Catalysed by nucleoside-diphosphate kinase: FCF25_05230.

## Reaction sequence 3
1. UMP <=> UDP. ATP + UMP <=> ADP + UDP (R00158, EC 2.7.4.22). Catalysed by uridylate kinase: FCF25_01085.
2. UDP <=> UTP. ATP + UDP <=> ADP + UTP (R00156, EC 2.7.4.6). Catalysed by nucleoside-diphosphate kinase: FCF25_05230.
3. UTP => CTP. ATP + UTP + Ammonia <=> ADP + Orthophosphate + CTP (R00571, EC 6.3.4.2). Catalysed by CTP synthase: pyrG (FCF25_02705). Alternatively: ATP + UTP + L-Glutamine + H2O <=> ADP + Orthophosphate + CTP + L-Glutamate (R00573, EC 6.3.4.2). Catalysed by CTP synthase: pyrG.
4. CTP <=> CDP. ATP + CDP <=> ADP + CTP (R00570, EC 2.7.4.6). Catalysed by nucleoside-diphosphate kinase: FCF25_05230.

## Reaction sequence 4
1. IMP => N6-(1,2-Dicarboxyethyl)-AMP. GTP + IMP + L-Aspartate <=> GDP + Orthophosphate + N6-(1,2-Dicarboxyethyl)-AMP (R01135, EC 6.3.4.4). Catalysed by adenylosuccinate synthase: FCF25_12860.
2. N6-(1,2-Dicarboxyethyl)-AMP => AMP. N6-(1,2-Dicarboxyethyl)-AMP <=> Fumarate + AMP (R01083, EC 4.3.2.2). Catalysed by adenylosuccinate lyase: purB (FCF25_11710).
3. AMP <=> ADP. ATP + AMP <=> 2 ADP (R00127, EC 2.7.4.3). Catalysed by adenylate kinase: FCF25_04010; adenylate kinase: FCF25_13090.
4. ADP <=> ATP. ATP + NDP <=> ADP + Nucleoside triphosphate (R00331, EC 2.7.4.6). Catalysed by nucleoside-diphosphate kinase: FCF25_05230.

## Reaction sequence 5 (genes listed for only part of it)
1. IMP => Xanthosine 5'-phosphate. IMP + NAD+ + H2O <=> Xanthosine 5'-phosphate + NADH + H+ (R01130, EC 1.1.1.205). Catalysed by IMP dehydrogenase: guaB (FCF25_13000).
2. Xanthosine 5'-phosphate => GMP. ATP + Xanthosine 5'-phosphate + Ammonia <=> AMP + Diphosphate + GMP (R01230, EC 6.3.5.2). Catalysed by GMP synthase (glutamine-hydrolysing): guaA (FCF25_02700), FCF25_07770. Alternatively: ATP + Xanthosine 5'-phosphate + L-Glutamine + H2O <=> AMP + Diphosphate + GMP + L-Glutamate (R01231, EC 6.3.5.2). Catalysed by GMP synthase (glutamine-hydrolysing): guaA, FCF25_07770.
3. GMP <=> GDP. Reaction R00332. No gene is listed for this step.
4. GDP <=> GTP. ATP + GDP <=> ADP + GTP (R00330, EC 2.7.4.6). Catalysed by nucleoside-diphosphate kinase: FCF25_05230.

## Further reactions
IMP => Inosine. IMP + H2O <=> Inosine + Orthophosphate (R01126, EC 3.1.3.5). Catalysed by 5'/3'-nucleotidase: surE (FCF25_10670), surE (FCF25_14085); 5'-nucleotidase / UDP-sugar diphosphatase: FCF25_06980.
AMP => Adenosine. AMP + H2O <=> Adenosine + Orthophosphate (R00183, EC 3.1.3.5). Catalysed by 5'/3'-nucleotidase: surE; 5'-nucleotidase / UDP-sugar diphosphatase: FCF25_06980.
GMP => Guanosine. GMP + H2O <=> Guanosine + Orthophosphate (R01227, EC 3.1.3.5). Catalysed by 5'/3'-nucleotidase: surE; 5'-nucleotidase / UDP-sugar diphosphatase: FCF25_06980.
Guanosine <=> Guanine. Guanosine + Orthophosphate <=> Guanine + alpha-D-Ribose 1-phosphate (R02147, EC 2.4.2.15). Catalysed by guanosine phosphorylase: FCF25_02905.
Adenine <=> AMP. AMP + Diphosphate <=> Adenine + 5-Phospho-alpha-D-ribose 1-diphosphate (R00190, EC 2.4.2.7). Catalysed by adenine phosphoribosyltransferase: FCF25_11910.
dGMP => Deoxyguanosine. dGMP + H2O <=> Deoxyguanosine + Orthophosphate (R01968, EC 3.1.3.5). Catalysed by 5'/3'-nucleotidase: surE; 5'-nucleotidase / UDP-sugar diphosphatase: FCF25_06980.
Uracil => UMP. UMP + Diphosphate <=> Uracil + 5-Phospho-alpha-D-ribose 1-diphosphate (R00966, EC 2.4.2.9). Catalysed by uracil phosphoribosyltransferase: upp (FCF25_06485).
UMP => Uridine. UMP + H2O <=> Uridine + Orthophosphate (R00963, EC 3.1.3.5). Catalysed by 5'/3'-nucleotidase: surE; 5'-nucleotidase / UDP-sugar diphosphatase: FCF25_06980.
Uridine => UMP. ATP + Uridine <=> ADP + UMP (R00964, EC 2.7.1.48). Catalysed by uridine kinase: FCF25_04895.
Uridine => UMP. GTP + Uridine <=> GDP + UMP (R00968, EC 2.7.1.48). Catalysed by uridine kinase: FCF25_04895.
Uridine <=> Uracil. Uridine + Orthophosphate <=> Uracil + alpha-D-Ribose 1-phosphate (R01876, EC 2.4.2.3). Catalysed by uridine phosphorylase: FCF25_14825.
CMP => Cytidine. CMP + H2O <=> Cytidine + Orthophosphate (R00511, EC 3.1.3.5). Catalysed by 5'/3'-nucleotidase: surE; 5'-nucleotidase / UDP-sugar diphosphatase: FCF25_06980.
Cytidine => CMP. ATP + Cytidine <=> ADP + CMP (R00513, EC 2.7.1.48). Catalysed by uridine kinase: FCF25_04895.
CMP <=> CDP. ATP + CMP <=> ADP + CDP (R00512, EC 2.7.4.25). Catalysed by CMP/dCMP kinase: FCF25_04000.
Cytidine => CMP. GTP + Cytidine <=> GDP + CMP (R00517, EC 2.7.1.48). Catalysed by uridine kinase: FCF25_04895.
Cytidine => Uridine. Cytidine + H2O <=> Uridine + Ammonia (R01878, EC 3.5.4.5). Catalysed by cytidine deaminase: FCF25_08925, cdd (FCF25_14830).
dUMP => dUDP. ATP + dUMP <=> ADP + dUDP (R02098, EC 2.7.4.9). Catalysed by dTMP kinase: FCF25_02510.
dUMP => Deoxyuridine. dUMP + H2O <=> Deoxyuridine + Orthophosphate (R02102, EC 3.1.3.5). Catalysed by 5'/3'-nucleotidase: surE; 5'-nucleotidase / UDP-sugar diphosphatase: FCF25_06980.
Deoxyuridine => dUMP. ATP + Deoxyuridine <=> ADP + dUMP (R02099, EC 2.7.1.21). Catalysed by thymidine kinase: FCF25_05605.
dCMP => Deoxycytidine. dCMP + H2O <=> Deoxycytidine + Orthophosphate (R01664, EC 3.1.3.5). Catalysed by 5'/3'-nucleotidase: surE; 5'-nucleotidase / UDP-sugar diphosphatase: FCF25_06980.
dCMP <=> dCDP. ATP + dCMP <=> ADP + dCDP (R01665, EC 2.7.4.25). Catalysed by CMP/dCMP kinase: FCF25_04000.
Deoxycytidine => Deoxyuridine. Deoxycytidine + H2O <=> Deoxyuridine + Ammonia (R02485, EC 3.5.4.5). Catalysed by cytidine deaminase: FCF25_08925, cdd.
dCTP => dUTP. dCTP + H2O <=> dUTP + Ammonia (R02325, EC 3.5.4.13). Catalysed by dCTP deaminase: FCF25_10240.
dTMP => Thymidine. dTMP + H2O <=> Thymidine + Orthophosphate (R01569, EC 3.1.3.5). Catalysed by 5'/3'-nucleotidase: surE; 5'-nucleotidase / UDP-sugar diphosphatase: FCF25_06980.
Thymidine => dTMP. ATP + Thymidine <=> ADP + dTMP (R01567, EC 2.7.1.21). Catalysed by thymidine kinase: FCF25_05605.
Xanthosine 5'-phosphate => Xanthosine. Xanthosine 5'-phosphate + H2O <=> Xanthosine + Orthophosphate (R02719, EC 3.1.3.5). Catalysed by 5'/3'-nucleotidase: surE; 5'-nucleotidase / UDP-sugar diphosphatase: FCF25_06980.
XTP => Xanthosine 5'-phosphate. XTP + H2O <=> Xanthosine 5'-phosphate + Diphosphate (R02720, EC 3.6.1.66). Catalysed by XTP/dITP diphosphohydrolase: FCF25_00895.
dIDP <=> dITP. ATP + dIDP <=> ADP + dITP (R03530, EC 2.7.4.6). Catalysed by nucleoside-diphosphate kinase: FCF25_05230.
dITP => 2'-Deoxyinosine 5'-phosphate. dITP + H2O <=> 2'-Deoxyinosine 5'-phosphate + Diphosphate (R03531, EC 3.6.1.66). Catalysed by XTP/dITP diphosphohydrolase: FCF25_00895.
2'-Deoxyinosine 5'-phosphate => Deoxyinosine. 2'-Deoxyinosine 5'-phosphate + H2O <=> Deoxyinosine + Orthophosphate (R12958, EC 3.1.3.5). Catalysed by 5'/3'-nucleotidase: surE; 5'-nucleotidase / UDP-sugar diphosphatase: FCF25_06980.
XTP => XDP. XTP + H2O <=> XDP + Orthophosphate (R12589, EC 3.6.1.73). Catalysed by inosine/xanthosine triphosphatase: FCF25_10475.
ITP => IDP. ITP + H2O <=> IDP + Orthophosphate (R00719, EC 3.6.1.73). Catalysed by inosine/xanthosine triphosphatase: FCF25_10475.
IDP <=> ITP. ATP + IDP <=> ADP + ITP (R00722, EC 2.7.4.6). Catalysed by nucleoside-diphosphate kinase: FCF25_05230.
dAMP <=> dADP. ATP + dAMP <=> ADP + dADP (R01547, EC 2.7.4.3). Catalysed by adenylate kinase: FCF25_04010; adenylate kinase: FCF25_13090.
dAMP => Deoxyadenosine. dAMP + H2O <=> Deoxyadenosine + Orthophosphate (R02088, EC 3.1.3.5). Catalysed by 5'/3'-nucleotidase: surE; 5'-nucleotidase / UDP-sugar diphosphatase: FCF25_06980.

The pathway described above: Nucleotide metabolism - Haloprofundus sp. MHR1
KEGG pathway halm01232
Class: Pathway map

## Modules complete in this genome
Adenine ribonucleotide biosynthesis, IMP => ADP,ATP (M00049)
Pyrimidine ribonucleotide biosynthesis, UMP => UDP/UTP,CDP/CTP (M00052)
Deoxyribonucleotide biosynthesis, ADP/GDP/CDP/UDP => dATP/dGTP/dCTP/dUTP (M00053)
Pyrimidine deoxyribonucleotide biosynthesis, UDP => dTTP (M00938)
